A KEGG organism pathway
Organism: Pseudodesulfovibrio cashew (Prokaryotes > Bacteria > Thermodesulfobacteriota > Pseudodesulfovibrio)
Genes are placed on KEGG's reference pathway by orthology. The organism may not use every step.

[Reaction sequence 1]
(1) Pyruvate => (S)-2-Acetolactate. (S)-2-Acetolactate + CO2 <=> 2 Pyruvate (R00226, EC 2.2.1.6). Catalysed by acetolactate synthase I/II/III large subunit: ilvB (GM415_14535), ilvB (GM415_14780); acetolactate synthase I/III small subunit: ilvN (GM415_05510), ilvN (GM415_14530), ilvN (GM415_14775).
(2) (S)-2-Acetolactate <=> 3-Hydroxy-3-methyl-2-oxobutanoic acid (R05071, EC 1.1.1.86). Catalysed by ketol-acid reductoisomerase: ilvC (GM415_09135), ilvC (GM415_14525), ilvC (GM415_17865).
(3) 3-Hydroxy-3-methyl-2-oxobutanoic acid => (R)-2,3-Dihydroxy-3-methylbutanoate. (R)-2,3-Dihydroxy-3-methylbutanoate + NADP+ <=> 3-Hydroxy-3-methyl-2-oxobutanoic acid + NADPH + H+ (R04440, EC 1.1.1.86). Catalysed by ketol-acid reductoisomerase: ilvC.
Alternative to steps 2-3: (S)-2-Acetolactate => (R)-2,3-Dihydroxy-3-methylbutanoate. (R)-2,3-Dihydroxy-3-methylbutanoate + NADP+ <=> (S)-2-Acetolactate + NADPH + H+ (R04439, EC 1.1.1.86). Catalysed by ketol-acid reductoisomerase: ilvC.
(4) (R)-2,3-Dihydroxy-3-methylbutanoate => 3-Methyl-2-oxobutanoic acid. (R)-2,3-Dihydroxy-3-methylbutanoate <=> 3-Methyl-2-oxobutanoic acid + H2O (R04441, EC 4.2.1.9). Catalysed by dihydroxy-acid dehydratase: ilvD (GM415_07670).
(5) 3-Methyl-2-oxobutanoic acid <=> L-Valine. L-Valine + 2-Oxoglutarate <=> 3-Methyl-2-oxobutanoic acid + L-Glutamate (R01214, EC 2.6.1.42). Catalysed by branched-chain amino acid aminotransferase: GM415_12760, GM415_13500.
(6) New starting compound: 2-Oxobutanoate => (S)-2-Aceto-2-hydroxybutanoate. Pyruvate + 2-Oxobutanoate <=> (S)-2-Aceto-2-hydroxybutanoate + CO2 (R08648, EC 2.2.1.6). Catalysed by acetolactate synthase I/II/III large subunit: ilvB; acetolactate synthase I/III small subunit: ilvN.
(7) (S)-2-Aceto-2-hydroxybutanoate <=> (R)-3-Hydroxy-3-methyl-2-oxopentanoate (R05069, EC 1.1.1.86). Catalysed by ketol-acid reductoisomerase: ilvC.
(8) (R)-3-Hydroxy-3-methyl-2-oxopentanoate => (R)-2,3-Dihydroxy-3-methylpentanoate. (R)-2,3-Dihydroxy-3-methylpentanoate + NADP+ <=> (R)-3-Hydroxy-3-methyl-2-oxopentanoate + NADPH + H+ (R05068, EC 1.1.1.86). Catalysed by ketol-acid reductoisomerase: ilvC.
(9) (R)-2,3-Dihydroxy-3-methylpentanoate => (S)-3-Methyl-2-oxopentanoic acid. (R)-2,3-Dihydroxy-3-methylpentanoate <=> (S)-3-Methyl-2-oxopentanoic acid + H2O (R05070, EC 4.2.1.9). Catalysed by dihydroxy-acid dehydratase: ilvD.
(10) (S)-3-Methyl-2-oxopentanoic acid <=> L-Isoleucine. L-Isoleucine + 2-Oxoglutarate <=> (S)-3-Methyl-2-oxopentanoic acid + L-Glutamate (R02199, EC 2.6.1.42). Catalysed by branched-chain amino acid aminotransferase: GM415_12760, GM415_13500.

[Reaction sequence 2]
(1) Oxaloacetate + Acetyl-CoA => Citrate. Citrate + CoA <=> Acetyl-CoA + H2O + Oxaloacetate (R00351, EC 2.3.3.1). Catalysed by citrate synthase: GM415_16115.
(2) Citrate => Isocitrate. Citrate <=> cis-Aconitate + H2O (R01325, EC 4.2.1.3). Catalysed by aconitate hydratase A / 2-methylisocitrate dehydratase: GM415_07060. Then: Isocitrate <=> cis-Aconitate + H2O (R01900, EC 4.2.1.3). Catalysed by aconitate hydratase A / 2-methylisocitrate dehydratase: GM415_07060. Alternatively: Citrate <=> Isocitrate (R01324, EC 4.2.1.3). Catalysed by aconitate hydratase A / 2-methylisocitrate dehydratase: GM415_07060.
(3) Isocitrate => 2-Oxoglutarate. Isocitrate + NADP+ <=> Oxalosuccinate + NADPH + H+ (R01899, EC 1.1.1.42). Catalysed by isocitrate dehydrogenase: GM415_00870. Then: Oxalosuccinate <=> 2-Oxoglutarate + CO2 (R00268, EC 1.1.1.42). Catalysed by isocitrate dehydrogenase: GM415_00870. Alternatively: Isocitrate + NADP+ <=> 2-Oxoglutarate + CO2 + NADPH + H+ (R00267, EC 1.1.1.42). Catalysed by isocitrate dehydrogenase: GM415_00870.

[Reaction sequence 3]
(1) L-Glutamate => N-Acetyl-L-glutamate. Acetyl-CoA + L-Glutamate <=> CoA + N-Acetyl-L-glutamate (R00259, EC 2.3.1.1). Catalysed by amino-acid N-acetyltransferase: GM415_06910; glutamate N-acetyltransferase / amino-acid N-acetyltransferase: argJ (GM415_07385).
(2) N-Acetyl-L-glutamate => N-Acetyl-L-glutamate 5-phosphate. ATP + N-Acetyl-L-glutamate <=> ADP + N-Acetyl-L-glutamate 5-phosphate (R02649, EC 2.7.2.8). Catalysed by acetylglutamate kinase: argB (GM415_00185).
(3) N-Acetyl-L-glutamate 5-phosphate => N-Acetyl-L-glutamate 5-semialdehyde. N-Acetyl-L-glutamate 5-semialdehyde + Orthophosphate + NADP+ <=> N-Acetyl-L-glutamate 5-phosphate + NADPH + H+ (R03443, EC 1.2.1.38). Catalysed by N-acetyl-gamma-glutamyl-phosphate reductase: GM415_08730.
(4) N-Acetyl-L-glutamate 5-semialdehyde => N-Acetylornithine. N-Acetylornithine + 2-Oxoglutarate <=> N-Acetyl-L-glutamate 5-semialdehyde + L-Glutamate (R02283, EC 2.6.1.11). Catalysed by acetylornithine/N-succinyldiaminopimelate aminotransferase: GM415_13890.
(5) N-Acetylornithine => L-Ornithine. N-Acetylornithine + L-Glutamate <=> L-Ornithine + N-Acetyl-L-glutamate (R02282, EC 2.3.1.35). Catalysed by glutamate N-acetyltransferase / amino-acid N-acetyltransferase: argJ.

[Reaction sequence 4]
(1) 3-Methyl-2-oxobutanoic acid + Acetyl-CoA => alpha-Isopropylmalate. alpha-Isopropylmalate + CoA <=> Acetyl-CoA + 3-Methyl-2-oxobutanoic acid + H2O (R01213, EC 2.3.3.13). Catalysed by 2-isopropylmalate synthase: GM415_12700, GM415_14380.
(2) alpha-Isopropylmalate => (2R,3S)-3-Isopropylmalate. alpha-Isopropylmalate <=> 2-Isopropylmaleate + H2O (R03968, EC 4.2.1.33). Catalysed by 3-isopropylmalate/(R)-2-methylmalate dehydratase large subunit: leuC (GM415_12705); 3-isopropylmalate/(R)-2-methylmalate dehydratase small subunit: leuD (GM415_12710). Then: (2R,3S)-3-Isopropylmalate <=> 2-Isopropylmaleate + H2O (R04001, EC 4.2.1.33). Catalysed by 3-isopropylmalate/(R)-2-methylmalate dehydratase large subunit: leuC; 3-isopropylmalate/(R)-2-methylmalate dehydratase small subunit: leuD.
(3) (2R,3S)-3-Isopropylmalate => 4-Methyl-2-oxopentanoate. (2R,3S)-3-Isopropylmalate + NAD+ <=> (2S)-2-Isopropyl-3-oxosuccinate + NADH + H+ (R04426, EC 1.1.1.85). Catalysed by 3-isopropylmalate dehydrogenase: leuB (GM415_12715). Then: 4-Methyl-2-oxopentanoate + CO2 <=> (2S)-2-Isopropyl-3-oxosuccinate (R01652). Non-enzymatic.

[Reaction sequence 5 (genes listed for only part of it)]
(1) Pyruvate + Thiamin diphosphate => 2-(alpha-Hydroxyethyl)thiamine diphosphate. Pyruvate + Thiamin diphosphate <=> 2-(alpha-Hydroxyethyl)thiamine diphosphate + CO2 (R00014, EC 2.2.1.6). Catalysed by acetolactate synthase I/II/III large subunit: ilvB; acetolactate synthase I/III small subunit: ilvN.
(2) 2-(alpha-Hydroxyethyl)thiamine diphosphate + Enzyme N6-(lipoyl)lysine => [Dihydrolipoyllysine-residue acetyltransferase] S-acetyldihydrolipoyllysine + Thiamin diphosphate. Reaction R03270. No gene is listed for this step.
(3) [Dihydrolipoyllysine-residue acetyltransferase] S-acetyldihydrolipoyllysine => Acetyl-CoA + Enzyme N6-(dihydrolipoyl)lysine. Acetyl-CoA + Enzyme N6-(dihydrolipoyl)lysine <=> CoA + [Dihydrolipoyllysine-residue acetyltransferase] S-acetyldihydrolipoyllysine (R02569, EC 2.3.1.12). Catalysed by pyruvate dehydrogenase E2 component (dihydrolipoyllysine-residue acetyltransferase): GM415_17385.
Alternative to steps 1-3: Pyruvate => Acetyl-CoA. Pyruvate + CoA + NAD+ <=> Acetyl-CoA + CO2 + NADH + H+ (R00209, EC 1.2.1.104). Catalysed by dihydrolipoyl dehydrogenase: GM415_16445, lpdA (GM415_17685); pyruvate dehydrogenase E2 component (dihydrolipoyllysine-residue acetyltransferase): GM415_17385. Alternatively: 2 Reduced ferredoxin + Acetyl-CoA + CO2 + 2 H+ <=> 2 Oxidized ferredoxin + Pyruvate + CoA (R01196, EC 1.2.7.1, 1.2.7.11). Catalysed by 2-oxoglutarate/2-oxoacid ferredoxin oxidoreductase subunit alpha: vorB (GM415_05025), GM415_13530, GM415_15825; 2-oxoglutarate/2-oxoacid ferredoxin oxidoreductase subunit beta: GM415_05020, GM415_13535, GM415_15820; pyruvate-ferredoxin/flavodoxin oxidoreductase: nifJ (GM415_13150), nifJ (GM415_17040). Alternatively: Pyruvate + CoA + Oxidized flavodoxin <=> Acetyl-CoA + CO2 + Reduced flavodoxin (R10866, EC 1.2.8.1). Catalysed by pyruvate-ferredoxin/flavodoxin oxidoreductase: nifJ.
(4) Enzyme N6-(dihydrolipoyl)lysine => Enzyme N6-(lipoyl)lysine. Enzyme N6-(dihydrolipoyl)lysine + NAD+ <=> Enzyme N6-(lipoyl)lysine + NADH + H+ (R07618, EC 1.8.1.4). Catalysed by dihydrolipoyl dehydrogenase: GM415_16445, lpdA.

[Reaction sequence 6 (genes listed for only part of it)]
(1) Pyruvate => (R)-2-Methylmalate. Reaction R07399. No gene is listed for this step.
(2) (R)-2-Methylmalate => 2-Methylmaleate. (R)-2-Methylmalate <=> 2-Methylmaleate + H2O (R03896, EC 4.2.1.35). Catalysed by 3-isopropylmalate/(R)-2-methylmalate dehydratase large subunit: leuC; 3-isopropylmalate/(R)-2-methylmalate dehydratase small subunit: leuD.
(3) 2-Methylmaleate => D-erythro-3-Methylmalate. 2-Methylmaleate + H2O <=> D-erythro-3-Methylmalate (R03898, EC 4.2.1.35). Catalysed by 3-isopropylmalate/(R)-2-methylmalate dehydratase large subunit: leuC; 3-isopropylmalate/(R)-2-methylmalate dehydratase small subunit: leuD.
(4) D-erythro-3-Methylmalate => 2-Oxobutanoate. 2-Oxobutanoate + CO2 + NADH + H+ <=> D-erythro-3-Methylmalate + NAD+ (R00994, EC 1.1.1.85). Catalysed by 3-isopropylmalate dehydrogenase: leuB.

[Further reactions]
L-Aspartate => 4-Phospho-L-aspartate. ATP + L-Aspartate <=> ADP + 4-Phospho-L-aspartate (R00480, EC 2.7.2.4). Catalysed by aspartate kinase: GM415_14375.
4-Phospho-L-aspartate => L-Aspartate 4-semialdehyde. L-Aspartate 4-semialdehyde + Orthophosphate + NADP+ <=> 4-Phospho-L-aspartate + NADPH + H+ (R02291, EC 1.2.1.11). Catalysed by aspartate-semialdehyde dehydrogenase: GM415_12755.
Links 2-Oxoglutarate + L-Phenylalanine and L-Glutamate + Phenylpyruvate. L-Phenylalanine + 2-Oxoglutarate <=> Phenylpyruvate + L-Glutamate (R00694, EC 2.6.1.1). Catalysed by aspartate aminotransferase: GM415_06745; aspartate aminotransferase: GM415_10565.
Links 2-Oxoglutarate + L-Tyrosine and L-Glutamate + 3-(4-Hydroxyphenyl)pyruvate. L-Tyrosine + 2-Oxoglutarate <=> 3-(4-Hydroxyphenyl)pyruvate + L-Glutamate (R00734, EC 2.6.1.1). Catalysed by aspartate aminotransferase: GM415_06745; aspartate aminotransferase: GM415_10565.
2-Oxoglutarate => Succinyl-CoA. 2 Reduced ferredoxin + Succinyl-CoA + CO2 + 2 H+ <=> 2 Oxidized ferredoxin + 2-Oxoglutarate + CoA (R01197, EC 1.2.7.11, 1.2.7.3). Catalysed by 2-oxoglutarate/2-oxoacid ferredoxin oxidoreductase subunit alpha: vorB, GM415_13530, GM415_15825; 2-oxoglutarate/2-oxoacid ferredoxin oxidoreductase subunit beta: GM415_05020, GM415_13535, GM415_15820; 2-oxoglutarate ferredoxin oxidoreductase subunit delta: GM415_05030, GM415_15830; 2-oxoglutarate ferredoxin oxidoreductase subunit gamma: GM415_05015, GM415_15815.
2-Oxoglutarate => Succinyl-CoA. 2-Oxoglutarate + CoA + NAD+ <=> Succinyl-CoA + CO2 + NADH + H+ (R08549, EC 1.2.1.105). Catalysed by dihydrolipoyl dehydrogenase: GM415_16445, lpdA.
2-Oxoadipate => Glutaryl-CoA. 2-Oxoadipate + CoA + NAD+ <=> Glutaryl-CoA + CO2 + NADH + H+ (R01933, EC 1.2.1.-). Catalysed by dihydrolipoyl dehydrogenase: GM415_16445, lpdA.
2-Oxoadipate <=> L-2-Aminoadipate. L-2-Aminoadipate + 2-Oxoglutarate <=> 2-Oxoadipate + L-Glutamate (R01939, EC 2.6.1.39). Catalysed by 2-aminoadipate transaminase: GM415_12165.
(S)-2-Acetolactate => (R)-Acetoin. (S)-2-Acetolactate <=> (R)-Acetoin + CO2 (R02948, EC 4.1.1.5). Catalysed by acetolactate decarboxylase: budA (GM415_10475).
3-Methyl-2-oxobutanoic acid => 2-Methylpropanoyl-CoA. 3-Methyl-2-oxobutanoic acid + CoA + NAD+ <=> 2-Methylpropanoyl-CoA + CO2 + NADH + H+ (R01210, EC 1.2.1.25). Catalysed by dihydrolipoyl dehydrogenase: GM415_16445, lpdA.
2-Oxobutanoate <=> (S)-2-Aminobutanoate. (S)-2-Aminobutanoate + 2-Oxoglutarate <=> 2-Oxobutanoate + L-Glutamate (R10991, EC 2.6.1.42). Catalysed by branched-chain amino acid aminotransferase: GM415_12760, GM415_13500.
(S)-3-Methyl-2-oxopentanoic acid => (S)-2-Methylbutanoyl-CoA. (S)-3-Methyl-2-oxopentanoic acid + CoA + NAD+ <=> (S)-2-Methylbutanoyl-CoA + CO2 + NADH + H+ (R03171, EC 1.2.1.25). Catalysed by dihydrolipoyl dehydrogenase: GM415_16445, lpdA.
Oxaloacetate <=> L-Aspartate. L-Aspartate + 2-Oxoglutarate <=> Oxaloacetate + L-Glutamate (R00355, EC 2.6.1.1). Catalysed by aspartate aminotransferase: GM415_06745; aspartate aminotransferase: GM415_10565.
alpha-Isopropylmalate => (2R,3S)-3-Isopropylmalate. (2R,3S)-3-Isopropylmalate <=> alpha-Isopropylmalate (R10170, EC 4.2.1.33). Catalysed by 3-isopropylmalate/(R)-2-methylmalate dehydratase large subunit: leuC; 3-isopropylmalate/(R)-2-methylmalate dehydratase small subunit: leuD.
(2R,3S)-3-Isopropylmalate => 4-Methyl-2-oxopentanoate. (2R,3S)-3-Isopropylmalate + NAD+ <=> 4-Methyl-2-oxopentanoate + CO2 + NADH + H+ (R10052, EC 1.1.1.85). Catalysed by 3-isopropylmalate dehydrogenase: leuB.
4-Methyl-2-oxopentanoate <=> L-Leucine. L-Leucine + 2-Oxoglutarate <=> 4-Methyl-2-oxopentanoate + L-Glutamate (R01090, EC 2.6.1.42). Catalysed by branched-chain amino acid aminotransferase: GM415_12760, GM415_13500.
4-Methyl-2-oxopentanoate => 3-Methylbutanoyl-CoA. 4-Methyl-2-oxopentanoate + CoA + NAD+ <=> 3-Methylbutanoyl-CoA + CO2 + NADH + H+ (R01651, EC 1.2.1.25). Catalysed by dihydrolipoyl dehydrogenase: GM415_16445, lpdA.
L-Alanine <=> Pyruvate. L-Alanine + Glyoxylate <=> Pyruvate + Glycine (R00369, EC 2.6.1.-). Catalysed by 2-aminoadipate transaminase: GM415_12165.
2-(2'-Methylthio)ethylmalic acid <=> 3-(2'-Methylthio)ethylmalic acid (R08620, EC 4.2.1.170). Catalysed by 3-isopropylmalate/(R)-2-methylmalate dehydratase large subunit: leuC.
Links 2-Oxo-5-methylthiopentanoic acid and Homomethionine. 2-Oxo-5-methylthiopentanoic acid + L-Amino acid <=> Homomethionine + 2-Oxo acid (R08622, EC 2.6.1.-). Catalysed by branched-chain amino acid aminotransferase: GM415_12760, GM415_13500.
2-(3'-Methylthio)propylmalic acid <=> 3-(3'-Methylthio)propylmalic acid (R08624, EC 4.2.1.170). Catalysed by 3-isopropylmalate/(R)-2-methylmalate dehydratase large subunit: leuC.
Links 2-Oxo-6-methylthiohexanoic acid and Dihomomethionine. 2-Oxo-6-methylthiohexanoic acid + L-Amino acid <=> Dihomomethionine + 2-Oxo acid (R08626, EC 2.6.1.-). Catalysed by branched-chain amino acid aminotransferase: GM415_12760, GM415_13500.
2-(4'-Methylthio)butylmalic acid <=> 3-(4'-Methylthio)butylmalic acid (R08628, EC 4.2.1.170). Catalysed by 3-isopropylmalate/(R)-2-methylmalate dehydratase large subunit: leuC.
2-(5'-Methylthio)pentylmalic acid <=> 3-(5'-Methylthio)pentylmalic acid (R08634, EC 4.2.1.170). Catalysed by 3-isopropylmalate/(R)-2-methylmalate dehydratase large subunit: leuC.
2-(6'-Methylthio)hexylmalic acid <=> 3-(6'-Methylthio)hexylmalic acid (R08641, EC 4.2.1.170). Catalysed by 3-isopropylmalate/(R)-2-methylmalate dehydratase large subunit: leuC.
2-(7'-Methylthio)heptylmalic acid <=> 3-(7'-Methylthio)heptylmalic acid (R08645, EC 4.2.1.170). Catalysed by 3-isopropylmalate/(R)-2-methylmalate dehydratase large subunit: leuC.

Name of this pathway: 2-Oxocarboxylic acid metabolism - Pseudodesulfovibrio cashew
KEGG pathway psel01210
Class: Pathway map

[Modules complete in this genome]
Valine/isoleucine biosynthesis, pyruvate => valine / 2-oxobutanoate => isoleucine (M00019)
Ornithine biosynthesis, glutamate => ornithine (M00028)
Citrate cycle, first carbon oxidation, oxaloacetate => 2-oxoglutarate (M00010)
Leucine biosynthesis, 2-oxoisovalerate => 2-oxoisocaproate (M00432)
Pyruvate oxidation, pyruvate => acetyl-CoA (M00307)
